A KEGG organism pathway
Organism: Corynebacterium diphtheriae 31A (Prokaryotes > Bacteria > Actinomycetota > Corynebacterium) (part 2 of 2)
Projected from a reference pathway through KEGG orthologs, so not all of it need apply to this organism.

[Reaction sequence 12]
5. 2-Succinylbenzoate => 2-Succinylbenzoyl-CoA. ATP + 2-Succinylbenzoate + CoA <=> AMP + Diphosphate + 2-Succinylbenzoyl-CoA (R04030, EC 6.2.1.26). Catalysed by o-succinylbenzoate---CoA ligase: menE (CD31A_0421).
6. 2-Succinylbenzoyl-CoA => 1,4-Dihydroxy-2-naphthoyl-CoA. 2-Succinylbenzoyl-CoA <=> 1,4-Dihydroxy-2-naphthoyl-CoA + H2O (R07263, EC 4.1.3.36). Catalysed by naphthoate synthase: menB (CD31A_0422).
7. 1,4-Dihydroxy-2-naphthoyl-CoA => 1,4-Dihydroxy-2-naphthoate. 1,4-Dihydroxy-2-naphthoyl-CoA + H2O <=> 1,4-Dihydroxy-2-naphthoate + CoA (R07262, EC 3.1.2.28). Catalysed by 1,4-dihydroxy-2-naphthoyl-CoA hydrolase: CD31A_1225.
8. 1,4-Dihydroxy-2-naphthoate + all-trans-Polyprenyl diphosphate => Demethylmenaquinol. all-trans-Polyprenyl diphosphate + 1,4-Dihydroxy-2-naphthoate <=> Demethylmenaquinol + Diphosphate + CO2 (R10757, EC 2.5.1.74). Catalysed by 1,4-dihydroxy-2-naphthoate polyprenyltransferase: menA (CD31A_0419).
9. Demethylmenaquinol => Menaquinol. Demethylmenaquinol + S-Adenosyl-L-methionine <=> Menaquinol + S-Adenosyl-L-homocysteine (R09736, EC 2.1.1.163). Catalysed by demethylmenaquinone methyltransferase / 2-methoxy-6-polyprenyl-1,4-benzoquinol methylase: ubiE (CD31A_0427).

[Reaction sequence 13 (genes listed for only part of it)]
1. GTP => 2,5-Diamino-6-(5-phospho-D-ribosylamino)pyrimidin-4(3H)-one. Reaction R00425 (ribA), as in step 1 of reaction sequence 11.
2. 2,5-Diamino-6-(5-phospho-D-ribosylamino)pyrimidin-4(3H)-one => Dihydroneopterin phosphate. Reaction R11072. No gene is listed for this step.
3. Dihydroneopterin phosphate => 7,8-Dihydroneopterin. Reaction R04621. No gene is listed for this step.
4. 7,8-Dihydroneopterin => 6-(Hydroxymethyl)-7,8-dihydropterin. 7,8-Dihydroneopterin <=> Glycolaldehyde + 6-(Hydroxymethyl)-7,8-dihydropterin (R03504, EC 4.1.2.25). Catalysed by 7,8-dihydroneopterin aldolase/epimerase/oxygenase: folX (CD31A_1989).
5. 6-(Hydroxymethyl)-7,8-dihydropterin => 6-Hydroxymethyl-7,8-dihydropterin diphosphate. ATP + 6-(Hydroxymethyl)-7,8-dihydropterin <=> AMP + 6-Hydroxymethyl-7,8-dihydropterin diphosphate (R03503, EC 2.7.6.3). Catalysed by 2-amino-4-hydroxy-6-hydroxymethyldihydropteridine diphosphokinase: folK (CD31A_1988).
6. From the product of step 4: 6-(Hydroxymethyl)-7,8-dihydropterin => Dihydropteroate. 6-(Hydroxymethyl)-7,8-dihydropterin + 4-Aminobenzoate <=> Dihydropteroate + H2O (R03066, EC 2.5.1.15). Catalysed by dihydropteroate synthase: folP (CD31A_0990), folP1 (CD31A_1990).
7. From the product of step 5: 6-Hydroxymethyl-7,8-dihydropterin diphosphate => Dihydropteroate. 6-Hydroxymethyl-7,8-dihydropterin diphosphate + 4-Aminobenzoate <=> Diphosphate + Dihydropteroate (R03067, EC 2.5.1.15). Catalysed by dihydropteroate synthase: folP, folP1.
8. Dihydropteroate => Dihydrofolate. ATP + Dihydropteroate + L-Glutamate <=> ADP + Orthophosphate + Dihydrofolate (R02237, EC 6.3.2.12, 6.3.2.17). Catalysed by dihydrofolate synthase / folylpolyglutamate synthase: folC (CD31A_1788).
9. Dihydrofolate <=> Tetrahydrofolate. Tetrahydrofolate + NAD+ <=> Dihydrofolate + NADH + H+ (R00936, EC 1.5.1.3). Catalysed by dihydrofolate reductase: CD31A_0835. Alternatively: Tetrahydrofolate + NADP+ <=> Dihydrofolate + NADPH + H+ (R00939, EC 1.5.1.3). Catalysed by dihydrofolate reductase: CD31A_0835.

[Reaction sequence 14]
1. L-Glutamine => Carbamoyl phosphate. 2 ATP + L-Glutamine + HCO3- + H2O <=> 2 ADP + Orthophosphate + L-Glutamate + Carbamoyl phosphate (R00575, EC 6.3.5.5). Catalysed by carbamoyl-phosphate synthase large subunit: carB (CD31A_1341); carbamoyl-phosphate synthase small subunit: carA (CD31A_1342).
2. Carbamoyl phosphate => N-Carbamoyl-L-aspartate. Carbamoyl phosphate + L-Aspartate <=> Orthophosphate + N-Carbamoyl-L-aspartate (R01397, EC 2.1.3.2). Catalysed by aspartate carbamoyltransferase catalytic subunit: pyrB (CD31A_1344).
3. N-Carbamoyl-L-aspartate => (S)-Dihydroorotate. (S)-Dihydroorotate + H2O <=> N-Carbamoyl-L-aspartate (R01993, EC 3.5.2.3). Catalysed by dihydroorotase: pyrC (CD31A_1343).
4. (S)-Dihydroorotate => Orotate. (S)-Dihydroorotate + Quinone <=> Orotate + Hydroquinone (R01868, EC 1.3.5.2). Catalysed by dihydroorotate dehydrogenase: pyrD (CD31A_1275).
5. Orotate + 5-Phospho-alpha-D-ribose 1-diphosphate => Orotidine 5'-phosphate. Orotidine 5'-phosphate + Diphosphate <=> Orotate + 5-Phospho-alpha-D-ribose 1-diphosphate (R01870, EC 2.4.2.10). Catalysed by orotate phosphoribosyltransferase: pyrE (CD31A_2111).
6. Orotidine 5'-phosphate => UMP. Orotidine 5'-phosphate <=> UMP + CO2 (R00965, EC 4.1.1.23). Catalysed by orotidine-5'-phosphate decarboxylase: pyrF (CD31A_1340).

[Reaction sequence 15 (genes listed for only part of it)]
1. Sulfur-carrier protein => Adenylyl-[sulfur-carrier protein]. Reaction R07459. No gene is listed for this step.
2. Adenylyl-[sulfur-carrier protein] => Thiocarboxy-[sulfur-carrier protein]. Reaction R07461. No gene is listed for this step.
3. New starting compound: Glycine => Iminoglycine. Glycine + Oxygen <=> Iminoglycine + Hydrogen peroxide (R07463, EC 1.4.3.19). Catalysed by glycine oxidase: thiO (CD31A_0030).
4. 1-Deoxy-D-xylulose 5-phosphate + Iminoglycine + Thiocarboxy-[sulfur-carrier protein] => 2-[(2R,5Z)-2-Carboxy-4-methylthiazol-5(2H)-ylidene]ethyl phosphate. 1-Deoxy-D-xylulose 5-phosphate + Iminoglycine + Thiocarboxy-[sulfur-carrier protein] <=> 2-[(2R,5Z)-2-Carboxy-4-methylthiazol-5(2H)-ylidene]ethyl phosphate + Sulfur-carrier protein + 2 H2O (R10247, EC 2.8.1.10). Catalysed by thiazole synthase: thiG (CD31A_0032).
5. 2-[(2R,5Z)-2-Carboxy-4-methylthiazol-5(2H)-ylidene]ethyl phosphate => 2-(2-Carboxy-4-methylthiazol-5-yl)ethyl phosphate. Reaction R09977. No gene is listed for this step.
6. New starting compound: Aminoimidazole ribotide => 4-Amino-2-methyl-5-(phosphooxymethyl)pyrimidine. Aminoimidazole ribotide + S-Adenosyl-L-methionine <=> 4-Amino-2-methyl-5-(phosphooxymethyl)pyrimidine + 5'-Deoxyadenosine + L-Methionine + Formate + CO (R03472, EC 4.1.99.17). Catalysed by phosphomethylpyrimidine synthase: thiC (CD31A_0028).
7. 4-Amino-2-methyl-5-(phosphooxymethyl)pyrimidine => 4-Amino-5-hydroxymethyl-2-methylpyrimidine diphosphate. ATP + 4-Amino-2-methyl-5-(phosphooxymethyl)pyrimidine <=> ADP + 4-Amino-5-hydroxymethyl-2-methylpyrimidine diphosphate (R04509, EC 2.7.4.7). Catalysed by hydroxymethylpyrimidine/phosphomethylpyrimidine kinase: thiD (CD31A_0034).
8. 4-Amino-5-hydroxymethyl-2-methylpyrimidine diphosphate + 2-(2-Carboxy-4-methylthiazol-5-yl)ethyl phosphate => Thiamin monophosphate. 4-Amino-5-hydroxymethyl-2-methylpyrimidine diphosphate + 2-(2-Carboxy-4-methylthiazol-5-yl)ethyl phosphate <=> Thiamin monophosphate + Diphosphate + CO2 (R10712, EC 2.5.1.3). Catalysed by thiamine-phosphate pyrophosphorylase: thiE (CD31A_0029).
9. Thiamin monophosphate => Thiamin diphosphate. ATP + Thiamin monophosphate <=> ADP + Thiamin diphosphate (R00617, EC 2.7.4.16). Catalysed by thiamine-monophosphate kinase: thiL (CD31A_1145).

[Reaction sequence 16 (genes listed for only part of it)]
1. L-Valine <=> 3-Methyl-2-oxobutanoic acid. L-Valine + 2-Oxoglutarate <=> 3-Methyl-2-oxobutanoic acid + L-Glutamate (R01214, EC 2.6.1.42). Catalysed by branched-chain amino acid aminotransferase: ilvE (CD31A_1650).
2. 3-Methyl-2-oxobutanoic acid => 2-Dehydropantoate. 5,10-Methylenetetrahydrofolate + 3-Methyl-2-oxobutanoic acid + H2O <=> Tetrahydrofolate + 2-Dehydropantoate (R01226, EC 2.1.2.11). Catalysed by 3-methyl-2-oxobutanoate hydroxymethyltransferase: panB (CD31A_2380).
3. 2-Dehydropantoate => (R)-Pantoate. (R)-Pantoate + NADP+ <=> 2-Dehydropantoate + NADPH + H+ (R02472, EC 1.1.1.169). Catalysed by 2-dehydropantoate 2-reductase: CD31A_0953.
4. New starting compound: L-Aspartate => beta-Alanine. Reaction R00489. No gene is listed for this step.
5. (R)-Pantoate + beta-Alanine => Pantothenate. ATP + (R)-Pantoate + beta-Alanine <=> AMP + Diphosphate + Pantothenate (R02473, EC 6.3.2.1). Catalysed by pantoate--beta-alanine ligase: panC1 (CD31A_1984), panC2 (CD31A_2379).

[Reaction sequence 17 (genes listed for only part of it)]
1. UMP <=> UDP. ATP + UMP <=> ADP + UDP (R00158, EC 2.7.4.22). Catalysed by uridylate kinase: pyrH (CD31A_1523).
2. UDP <=> UTP. ATP + UDP <=> ADP + UTP (R00156, EC 2.7.4.6). Catalysed by nucleoside-diphosphate kinase: ndk.
3. UTP => CTP. Reaction R00571 or R00573. No gene is listed for this step.
4. CTP <=> CDP. ATP + CDP <=> ADP + CTP (R00570, EC 2.7.4.6). Catalysed by nucleoside-diphosphate kinase: ndk.

[Further reactions]
- Cobalt-sirohydrochlorin => Cobalt-factor III. Cobalt-sirohydrochlorin + S-Adenosyl-L-methionine <=> Cobalt-factor III + S-Adenosyl-L-homocysteine (R05808, EC 2.1.1.151). Catalysed by precorrin-2 C20-methyltransferase / precorrin-3B C17-methyltransferase: cobIJ.
- Cobalt-precorrin 4 => Cobalt-precorrin 5A. Cobalt-precorrin 4 + S-Adenosyl-L-methionine <=> Cobalt-precorrin 5A + S-Adenosyl-L-homocysteine (R05810, EC 2.1.1.271). Catalysed by precorrin-4/cobalt-precorrin-4 C11-methyltransferase: cobM.
- Cobalt-precorrin 6 => Cobalt-dihydro-precorrin 6. Cobalt-precorrin 6 + NADH + H+ <=> Cobalt-dihydro-precorrin 6 + NAD+ (R05812, EC 1.3.1.106). Catalysed by precorrin-6A/cobalt-precorrin-6A reductase: cobK.
- Cobalt-dihydro-precorrin 6 => Cobalt-precorrin 7. Cobalt-dihydro-precorrin 6 + S-Adenosyl-L-methionine <=> Cobalt-precorrin 7 + S-Adenosyl-L-homocysteine + CO2 (R07774, EC 2.1.1.196). Catalysed by precorrin-6B C5,15-methyltransferase / cobalt-precorrin-6B C5,C15-methyltransferase: cobL.
- Cobalt-precorrin 7 => Cobalt-precorrin 8. Cobalt-precorrin 7 + S-Adenosyl-L-methionine <=> Cobalt-precorrin 8 + S-Adenosyl-L-homocysteine (R07775, EC 2.1.1.289). Catalysed by precorrin-6B C5,15-methyltransferase / cobalt-precorrin-6B C5,C15-methyltransferase: cobL.
- Cobalt-precorrin 8 <=> Cobyrinate (R05814, EC 5.4.99.60). Catalysed by precorrin-8X/cobalt-precorrin-8 methylmutase: cobH.
- Cobyrinate => Cob(II)yrinate a,c diamide. Cobyrinate + 2 L-Glutamine + 2 ATP + 2 H2O <=> Cob(II)yrinate a,c diamide + 2 L-Glutamate + 2 ADP + 2 Orthophosphate (R05815, EC 6.3.5.11). Catalysed by cobyrinic acid a,c-diamide synthase: CD31A_1505.
- 2-Methoxy-6-all-trans-polyprenyl-1,4-benzoquinol => 5-Methoxy-2-methyl-3-(all-trans-polyprenyl)benzene-1,4-diol. S-Adenosyl-L-methionine + 2-Methoxy-6-all-trans-polyprenyl-1,4-benzoquinol <=> S-Adenosyl-L-homocysteine + 5-Methoxy-2-methyl-3-(all-trans-polyprenyl)benzene-1,4-diol (R09737, EC 2.1.1.201). Catalysed by demethylmenaquinone methyltransferase / 2-methoxy-6-polyprenyl-1,4-benzoquinol methylase: ubiE.
- D-Fructose 6-phosphate => D-Mannose 6-phosphate. D-Mannose 6-phosphate <=> D-Fructose 6-phosphate (R00772, EC 5.3.1.8). Catalysed by mannose-6-phosphate isomerase: manA (CD31A_0691).
- D-Mannose 1-phosphate => GDP-mannose. GTP + D-Mannose 1-phosphate <=> Diphosphate + GDP-mannose (R00885, EC 2.7.7.13). Catalysed by mannose-1-phosphate guanylyltransferase: CD31A_0685.
- D-Glucose 1-phosphate => UDP-glucose. UTP + D-Glucose 1-phosphate <=> Diphosphate + UDP-glucose (R00289, EC 2.7.7.9). Catalysed by UTP--glucose-1-phosphate uridylyltransferase: galU (CD31A_0872).
- UDP-glucose => UDP-glucuronate. UDP-glucose + H2O + 2 NAD+ <=> UDP-glucuronate + 2 NADH + 2 H+ (R00286, EC 1.1.1.22). Catalysed by UDPglucose 6-dehydrogenase: CD31A_2166.
- 2-Oxo-3-hydroxy-4-phosphobutanoate <=> O-Phospho-4-hydroxy-L-threonine. O-Phospho-4-hydroxy-L-threonine + 2-Oxoglutarate <=> 2-Oxo-3-hydroxy-4-phosphobutanoate + L-Glutamate (R05085, EC 2.6.1.52). Catalysed by phosphoserine aminotransferase: serC (CD31A_0818).
- Pimelate => Pimeloyl-CoA. ATP + Pimelate + CoA <=> AMP + Diphosphate + Pimeloyl-CoA (R03209, EC 6.2.1.14). Catalysed by 6-carboxyhexanoate--CoA ligase: CD31A_1398.
- GTP => (8S)-3',8-Cyclo-7,8-dihydroguanosine 5'-triphosphate. GTP + S-Adenosyl-L-methionine + Reduced acceptor <=> (8S)-3',8-Cyclo-7,8-dihydroguanosine 5'-triphosphate + 5'-Deoxyadenosine + L-Methionine + Acceptor (R09394, EC 4.1.99.22). Catalysed by GTP 3',8-cyclase: moaA (CD31A_0509).
- (8S)-3',8-Cyclo-7,8-dihydroguanosine 5'-triphosphate => Precursor Z. (8S)-3',8-Cyclo-7,8-dihydroguanosine 5'-triphosphate + H2O <=> Precursor Z + Diphosphate (R11372, EC 4.6.1.17). Catalysed by cyclic pyranopterin monophosphate synthase: moaC (CD31A_0507).
- Adenylated molybdopterin => Molybdoenzyme molybdenum cofactor. Adenylated molybdopterin + Molybdate <=> Molybdoenzyme molybdenum cofactor + AMP + H2O (R09735, EC 2.10.1.1). Catalysed by molybdopterin molybdotransferase: moeA2 (CD31A_0508), moeA1 (CD31A_0873).
- 8-Amino-7-(carboxyamino)nonanoate => Dethiobiotin. 8-Amino-7-(carboxyamino)nonanoate + ATP <=> Dethiobiotin + ADP + Orthophosphate (R12934, EC 6.3.3.3). Catalysed by dethiobiotin synthetase: bioD1, bioD.
- Fe-coproporphyrin III => Heme. Fe-coproporphyrin III + 2 S-Adenosyl-L-methionine <=> Heme + 2 CO2 + 2 5'-Deoxyadenosine + 2 L-Methionine (R12002, EC 1.3.98.6). Catalysed by AdoMet-dependent heme synthase: CD31A_1163.
- D-Ribose 5-phosphate + D-Glyceraldehyde 3-phosphate + L-Glutamine => Pyridoxal phosphate. D-Ribose 5-phosphate + D-Glyceraldehyde 3-phosphate + L-Glutamine <=> Pyridoxal phosphate + L-Glutamate + 3 H2O + Orthophosphate (R10089, EC 4.3.3.6). Catalysed by pyridoxal 5'-phosphate synthase pdxS subunit: pdxS (CD31A_0224); pyridoxal 5'-phosphate synthase pdxT subunit: pdxT (CD31A_0225).
- Chorismate => 4-Amino-4-deoxychorismate. Chorismate + L-Glutamine <=> 4-Amino-4-deoxychorismate + L-Glutamate (R01716, EC 2.6.1.85). Catalysed by para-aminobenzoate synthetase: pabB (CD31A_1793).
- 4-Amino-4-deoxychorismate => 4-Aminobenzoate. 4-Amino-4-deoxychorismate <=> 4-Aminobenzoate + Pyruvate (R05553, EC 4.1.3.38). Catalysed by 4-amino-4-deoxychorismate lyase: CD31A_1911.
- Heme => Heme O. Heme + H2O + trans,trans-Farnesyl diphosphate <=> Heme O + Diphosphate (R07411, EC 2.5.1.141). Catalysed by heme o synthase: ctaB (CD31A_1311).
- Heme O => Heme A. Heme O + H2O + 2 Acceptor <=> Heme A + 2 Reduced acceptor (R07412, EC 1.17.99.9). Catalysed by heme a synthase: ctaA (CD31A_1310).
- GTP => 7,8-Dihydroneopterin 3'-triphosphate. GTP + H2O <=> 7,8-Dihydroneopterin 3'-triphosphate + Formate (R00424, EC 3.5.4.16). Catalysed by GTP cyclohydrolase IA: folE (CD31A_1992).
- 4-Methyl-5-(2-phosphooxyethyl)thiazole + 4-Amino-5-hydroxymethyl-2-methylpyrimidine diphosphate => Thiamin monophosphate. 4-Amino-5-hydroxymethyl-2-methylpyrimidine diphosphate + 4-Methyl-5-(2-phosphooxyethyl)thiazole <=> Diphosphate + Thiamin monophosphate (R03223, EC 2.5.1.3). Catalysed by thiamine-phosphate pyrophosphorylase: thiE.
- NAD+ => NADP+. ATP + NAD+ <=> ADP + NADP+ (R00104, EC 2.7.1.23). Catalysed by NAD+ kinase: ppnK (CD31A_1193).
- Dihydrofolate <=> Folate. Dihydrofolate + NAD+ <=> Folate + NADH + H+ (R02235, EC 1.5.1.3). Catalysed by dihydrofolate reductase: CD31A_0835.
- Folate => Tetrahydrofolate. Tetrahydrofolate + 2 NAD+ <=> Folate + 2 NADH + 2 H+ (R00937, EC 1.5.1.3). Catalysed by dihydrofolate reductase: CD31A_0835.
- Tetrahydrofolate <=> THF-L-glutamate. ATP + Tetrahydrofolate + L-Glutamate <=> ADP + Orthophosphate + THF-L-glutamate (R00942, EC 6.3.2.17). Catalysed by dihydrofolate synthase / folylpolyglutamate synthase: folC.
- Folate => Tetrahydrofolate. Tetrahydrofolate + 2 NADP+ <=> Folate + 2 NADPH + 2 H+ (R00940, EC 1.5.1.3). Catalysed by dihydrofolate reductase: CD31A_0835.
- Dihydrofolate <=> Folate. Dihydrofolate + NADP+ <=> Folate + NADPH + H+ (R02236, EC 1.5.1.3). Catalysed by dihydrofolate reductase: CD31A_0835.
- 4-Amino-5-hydroxymethyl-2-methylpyrimidine => 4-Amino-2-methyl-5-(phosphooxymethyl)pyrimidine. ATP + 4-Amino-5-hydroxymethyl-2-methylpyrimidine <=> ADP + 4-Amino-2-methyl-5-(phosphooxymethyl)pyrimidine (R03471, EC 2.7.1.49). Catalysed by hydroxymethylpyrimidine/phosphomethylpyrimidine kinase: thiD.
- Enzyme N6-(dihydrolipoyl)lysine <=> Enzyme N6-(lipoyl)lysine. Enzyme N6-(dihydrolipoyl)lysine + NAD+ <=> Enzyme N6-(lipoyl)lysine + NADH + H+ (R07618, EC 1.8.1.4). Catalysed by dihydrolipoyl dehydrogenase: lpd (CD31A_0370).
- Pyridoxal <=> Pyridoxal phosphate. ATP + Pyridoxal <=> ADP + Pyridoxal phosphate (R00174, EC 2.7.1.35). Catalysed by pyridoxine kinase: CD31A_1721.
- L-Methionine => S-Adenosyl-L-methionine. Orthophosphate + Diphosphate + S-Adenosyl-L-methionine <=> ATP + L-Methionine + H2O (R00177, EC 2.5.1.6). Catalysed by S-adenosylmethionine synthetase: metK (CD31A_1335).
- Nicotinamide => Nicotinate. Nicotinamide + H2O <=> Nicotinate + Ammonia (R01268, EC 3.5.1.19). Catalysed by nicotinamidase/pyrazinamidase: CD31A_1838.
- Nicotinate => Nicotinate D-ribonucleotide. Nicotinate D-ribonucleotide + Diphosphate + ADP + Orthophosphate <=> Nicotinate + 5-Phospho-alpha-D-ribose 1-diphosphate + ATP + H2O + H+ (R01724, EC 6.3.4.21). Catalysed by nicotinate phosphoribosyltransferase: CD31A_1856.
- Cob(I)alamin => Cobamide coenzyme. ATP + Cob(I)alamin <=> Triphosphate + Cobamide coenzyme (R01492, EC 2.5.1.17). Catalysed by cob(I)alamin adenosyltransferase: CD31A_1888; cob(I)alamin adenosyltransferase: CD31A_1506.
- Pyridoxine <=> Pyridoxine phosphate. ATP + Pyridoxine <=> ADP + Pyridoxine phosphate (R01909, EC 2.7.1.35). Catalysed by pyridoxine kinase: CD31A_1721.
- L-Cysteine => [Enzyme]-S-sulfanylcysteine. [Enzyme]-cysteine + L-Cysteine <=> [Enzyme]-S-sulfanylcysteine + L-Alanine (R07460, EC 2.8.1.7). Catalysed by cysteine desulfurase: iscS (CD31A_1081).
- 7,8-Dihydrobiopterin => Tetrahydrobiopterin. Tetrahydrobiopterin + NADP+ <=> 7,8-Dihydrobiopterin + NADPH + H+ (R11765, EC 1.5.1.3). Catalysed by dihydrofolate reductase: CD31A_0835.
- THF-polyglutamate <=> THF-polyglutamate. ATP + THF-polyglutamate(n) + L-Glutamate <=> ADP + Orthophosphate + THF-polyglutamate(n+1) (R04241, EC 6.3.2.17). Catalysed by dihydrofolate synthase / folylpolyglutamate synthase: folC.

Name of this pathway: Biosynthesis of cofactors - Corynebacterium diphtheriae 31A
KEGG pathway cdz01240

[Modules complete in this genome]
- Adenine ribonucleotide biosynthesis, IMP => ADP,ATP (M00049)
- C1-unit interconversion, prokaryotes (M00140)
- NAD biosynthesis, aspartate => quinolinate => NAD (M00115)
- Coenzyme A biosynthesis, pantothenate => CoA (M00120)
- Cobalamin biosynthesis, cobyrinate a,c-diamide => cobalamin (M00122)
- Biotin biosynthesis, pimeloyl-ACP/CoA => biotin (M00123)
- Biotin biosynthesis, BioW pathway, pimelate => pimeloyl-CoA => biotin (M00577)
- Lipoic acid biosynthesis, plants and bacteria, octanoyl-ACP => dihydrolipoyl-E2/H (M00881)
- Heme biosynthesis, bacteria, glutamyl-tRNA => coproporphyrin III => heme (M00926)
- Pyridoxal phosphate biosynthesis, R5P + glyceraldehyde-3P + glutamine => pyridoxal-P (M00916)
